Nostoc-punctiforme (paromita98/RECONSTRUCTION-OF-GENOME-SCALE-METABOLIC-MODEL): pyruvate decarboxylation to acetyl CoA
Organism: Nostoc punctiforme
11 reactions and 8 genes.

1. pyruvate:NAD+ 2-oxidoreductase (CoA-acetylating), EC 1.8.1.4, 1.6.4.3
   Pyruvate + NAD + CoA → CO2 + NADH + Acetyl-CoA  (cytosol)
   Genes: NC_010628_1_2422876_2421491 or NC_010628_1_4363140_4361776 or NC_010628_1_5243916_5242528

2. acetyl-CoA:enzyme N6-(dihydrolipoyl)lysine S-acetyltransferase, EC 2.3.1.12
   Acetyl-CoA + Dihydrolipoamide ⇌ CoA + S-Acetyldihydrolipoamide  (cytosol)

3. 2-(alpha-Hydroxyethyl)thiamine diphosphate:lipoamide, EC 1.2.4.1
   2-Hydroxyethyl-ThPP + Lipoamide ⇌ TPP + S-Acetyldihydrolipoamide  (cytosol)

4. pyruvate:thiamin diphosphate acetaldehydetransferase (decarboxylating), EC 2.2.1.6, 4.1.3.18
   H+ + Pyruvate + TPP → CO2 + 2-Hydroxyethyl-ThPP  (cytosol)
   Genes: NC_010628_1_2128811_2127060 or NC_010628_1_5748961_5747357 or NC_010628_1_2590894_2592600

5. glycine synthase, EC 1.4.4.2
   NAD + Glycine + Tetrahydrofolate → CO2 + NH3 + NADH + 5-10-Methylenetetrahydrofolate  (cytosol)
   Genes: NC_010628_1_4728833_4725978 or NC_010628_1_2422876_2421491 or NC_010628_1_4363140_4361776 or NC_010628_1_4730701_4729619 or NC_010628_1_5243916_5242528

6. Dihydrolipoamide:NAD+ oxidoreductase, EC 1.8.1.4, 1.6.4.3
   NAD + Dihydrolipoamide ⇌ H+ + NADH + Lipoamide  (cytosol)
   Genes: NC_010628_1_2422876_2421491 or NC_010628_1_4363140_4361776 or NC_010628_1_5243916_5242528

7. pyruvate:[dihydrolipoyllysine-residue acetyltransferase]-lipoyllysine 2-oxidoreductase (decarboxylating, acceptor-acetylating), EC 1.2.4.1
   H+ + Pyruvate + Lipoamide → CO2 + S-Acetyldihydrolipoamide  (cytosol)

8. 2-oxoadipate dehydrogenase complex, EC 1.8.1.4, 1.6.4.3
   H+ + NAD + CoA + 2-Oxoadipate → CO2 + NADH + Glutaryl-CoA  (cytosol)
   Genes: NC_010628_1_2422876_2421491 or NC_010628_1_4363140_4361776 or NC_010628_1_5243916_5242528

9. dihydrolipoylprotein:NAD+ oxidoreductase, EC 1.8.1.4, 1.6.4.3
   NAD + Dihydrolipolprotein ⇌ H+ + NADH + Lipoylprotein  (cytosol)
   Genes: NC_010628_1_2422876_2421491 or NC_010628_1_4363140_4361776 or NC_010628_1_5243916_5242528

10. 2-Oxoglutarate dehydrogenase complex, EC 1.8.1.4, 1.6.4.3
   NAD + 2-Oxoglutarate + CoA → CO2 + NADH + Succinyl-CoA  (cytosol)
   Genes: NC_010628_1_2422876_2421491 or NC_010628_1_4363140_4361776 or NC_010628_1_5243916_5242528

11. enzyme N6-(dihydrolipoyl)lysine:NAD+ oxidoreductase, EC 1.8.1.4, 1.6.4.3
   NAD + Dihydrolipoamide-E ⇌ H+ + NADH + Enzyme N6-(lipoyl)lysine  (cytosol)
   Genes: NC_010628_1_2422876_2421491 or NC_010628_1_4363140_4361776 or NC_010628_1_5243916_5242528